# Galactose metabolism - Paraburkholderia phytofirmans OLGA172
KEGG pathway buz00052
Organism: Paraburkholderia phytofirmans OLGA172 (Prokaryotes > Bacteria > Betaproteobacteria > Paraburkholderia)
Derived from the reference map by orthology, which does not show that the pathway is active here.
Class: Metabolism > Carbohydrate metabolism

Galactonate degradation, De Ley-Doudoroff pathway, galactonate => glycerate-3P (module M00552, complete in this genome):
Step 1: D-Galactonate => 2-Dehydro-3-deoxy-D-galactonate. D-Galactonate <=> 2-Dehydro-3-deoxy-D-galactonate + H2O (R03033, EC 4.2.1.6). Catalysed by galactonate dehydratase: AYM40_17255, AYM40_10710.
Step 2: 2-Dehydro-3-deoxy-D-galactonate => 2-Dehydro-3-deoxy-6-phospho-D-galactonate. ATP + 2-Dehydro-3-deoxy-D-galactonate <=> ADP + 2-Dehydro-3-deoxy-6-phospho-D-galactonate (R03387, EC 2.7.1.58). Catalysed by 2-dehydro-3-deoxygalactonokinase: AYM40_17765.
Step 3: 2-Dehydro-3-deoxy-6-phospho-D-galactonate => D-Glyceraldehyde 3-phosphate. 2-Dehydro-3-deoxy-6-phospho-D-galactonate <=> Pyruvate + D-Glyceraldehyde 3-phosphate (R01064, EC 4.1.2.21). Catalysed by 2-dehydro-3-deoxyphosphogalactonate aldolase: AYM40_17760.
Step 4: D-Glyceraldehyde 3-phosphate => 3-Phospho-D-glyceroyl phosphate. D-Glyceraldehyde 3-phosphate + Orthophosphate + NAD+ <=> 3-Phospho-D-glyceroyl phosphate + NADH + H+ (R01061, EC 1.2.1.12). Catalysed by glyceraldehyde 3-phosphate dehydrogenase (phosphorylating): gapA (AYM40_17665).
Step 5: 3-Phospho-D-glyceroyl phosphate => 3-Phospho-D-glycerate. ATP + 3-Phospho-D-glycerate <=> ADP + 3-Phospho-D-glyceroyl phosphate (R01512, EC 2.7.2.3). Catalysed by phosphoglycerate kinase: AYM40_17040.

Galactose degradation, Leloir pathway, galactose => alpha-D-glucose-1P (module M00632, partly present):
Step 1: D-Galactose <=> alpha-D-Galactose (R10619, EC 5.1.3.3). Catalysed by aldose 1-epimerase: AYM40_17730.
Step 2: alpha-D-Galactose => alpha-D-Galactose 1-phosphate. Reaction R01092. No gene is listed for this step.
Step 3: alpha-D-Galactose 1-phosphate + UDP-glucose <=> UDP-alpha-D-galactose + D-Glucose 1-phosphate. Reaction R00955. No gene is listed for this step.
Step 4: UDP-alpha-D-galactose <=> UDP-glucose. UDP-glucose <=> UDP-alpha-D-galactose (R00291, EC 5.1.3.2). Catalysed by UDP-glucose 4-epimerase: AYM40_03480.

Further reactions:
* D-Tagatose 6-phosphate <=> D-Tagatose 1,6-bisphosphate. D-Tagatose 6-phosphate + ATP <=> D-Tagatose 1,6-bisphosphate + ADP (R03236, EC 2.7.1.11). Catalysed by 6-phosphofructokinase 2: AYM40_35740.
* D-Tagatose 6-phosphate <=> D-Tagatose 1,6-bisphosphate. CTP + D-Tagatose 6-phosphate <=> CDP + D-Tagatose 1,6-bisphosphate (R03237, EC 2.7.1.11). Catalysed by 6-phosphofructokinase 2: AYM40_35740.
* D-Tagatose 6-phosphate <=> D-Tagatose 1,6-bisphosphate. UTP + D-Tagatose 6-phosphate <=> UDP + D-Tagatose 1,6-bisphosphate (R03238, EC 2.7.1.11). Catalysed by 6-phosphofructokinase 2: AYM40_35740.
* D-Tagatose 6-phosphate <=> D-Tagatose 1,6-bisphosphate. ITP + D-Tagatose 6-phosphate <=> IDP + D-Tagatose 1,6-bisphosphate (R03239, EC 2.7.1.11). Catalysed by 6-phosphofructokinase 2: AYM40_35740.
* alpha-D-Glucose <=> alpha-D-Glucose 6-phosphate. ATP + alpha-D-Glucose <=> ADP + alpha-D-Glucose 6-phosphate (R01786, EC 2.7.1.2). Catalysed by glucokinase: AYM40_03890.
* D-Glucose 1-phosphate <=> UDP-glucose. UTP + D-Glucose 1-phosphate <=> Diphosphate + UDP-glucose (R00289, EC 2.7.7.9). Catalysed by UTP--glucose-1-phosphate uridylyltransferase: AYM40_14130, AYM40_10760.
* D-Glucose 1-phosphate <=> alpha-D-Glucose 6-phosphate (R00959, EC 5.4.2.2). Catalysed by phosphoglucomutase: AYM40_28455; phosphomannomutase / phosphoglucomutase: AYM40_03500.

Modules complete in this genome:
* Galactonate degradation, De Ley-Doudoroff pathway, galactonate => glycerate-3P (M00552)
